Mergem of Model Exported from COBRA Toolbox translated to bigg (mergem v1.1.0) (felipeg210303/GEMcompare): Reactions with no subsystem (part 5 of 6)
Organism: an organism or community that the file does not name
1275 reactions and 3 genes.

- H+ + Phosphoenolpyruvate + UDP -> Pyruvate + UTP in the cytoplasm. Pyruvate kinase(2), no gene assigned.
- H2O + UTP -> H+ + Diphosphate + UMP in the cytoplasm. Nucleoside triphosphate pyrophosphorylase (utp), no gene assigned.
- 4-Amino-5-hydroxymethyl-2-methylpyrimidine + UTP -> 4-Amino-2-methyl-5-phosphomethylpyrimidine + H+ + UDP in the cytoplasm. Hydroxymethylpyrimidine kinase (UTP), no gene assigned.
- ATP + Ammonium + UTP -> ADP + CTP + 2 H+ + Phosphate in the cytoplasm. CTP synthase  NH3, no gene assigned.
- GDP + H+ + Phosphoenolpyruvate -> GTP + Pyruvate in the cytoplasm. Pyruvate kinase(3), no gene assigned.
- H2O + Heme O -> 4 H+ + Heme A C49H55FeN4O6 in the cytoplasm. Heme A synthase, no gene assigned.
- Heme O + O2 -> H2O + Heme A C49H55FeN4O6 in the cytoplasm. heme A synthase, cytochrome oxidase biogenesis protein Cox15-CtaA, no gene assigned.
- H+ + Menaquinone 8 + NADPH -> Menaquinol 8 + NADP+ in the cytoplasm. NADPH Quinone Reductase (Menaquinone-8), no gene assigned.
- 2-Demethylmenaquinone 8 + H+ + NADPH -> 2-Demethylmenaquinol 8 + NADP+ in the cytoplasm. NADPH Quinone Reductase (2-Demethylmenaquinone-8), no gene assigned.
- D-Glucosamine + Phosphoenolpyruvate -> D-Glucosamine 6-phosphate + Pyruvate in the cytoplasm. D-glucosamine transport via PEP:Pyr PTS, no gene assigned.
- Arbutin + Phosphoenolpyruvate -> Arbutin 6-phosphate + Pyruvate in the cytoplasm. Arbutin transport via PEPPyr PTS, no gene assigned.
- Arbutin 6-phosphate + H2O -> D-Glucose 6-phosphate + Hydroquinone in the cytoplasm. Arbutin 6-phosphate glucohydrolase, no gene assigned.
- 2 5-Amino-4-oxopentanoate -> 2 H2O + H+ + Porphobilinogen in the cytoplasm. Porphobilinogen synthase, no gene assigned.
- H2O + 4 Porphobilinogen -> Hydroxymethylbilane + 4 Ammonium in the cytoplasm. Hydroxymethylbilane synthase, no gene assigned.
- Hydroxymethylbilane -> H2O + Uroporphyrinogen III in the cytoplasm. Uroporphyrinogen-III synthase, no gene assigned.
- 4 H+ + Uroporphyrinogen III -> 4 CO2 + Coproporphyrinogen III in the cytoplasm. Uroporphyrinogen decarboxylase (uroporphyrinogen III), no gene assigned.
- Cystathionine|L-Cystathionine|cystathionine + H2O -> 2-Oxobutanoate + L-Cysteine + Ammonium in the cytoplasm. Cystathionine gamma-lyase (EC 4.4.1.1), no gene assigned.
- 2 Geranylgeranyl diphosphate -> Prephytoene diphosphate + Diphosphate in the cytoplasm. Phytoene synthase (EC 2.5.1.32), no gene assigned.
- H2O + 2 NAD+ + UDP-N-acetyl-D-mannosamine -> 3 H+ + 2 NADH + UDP-N-acetyl-D-mannosaminouronate in the cytoplasm. UDP-N-acetyl-D-mannosamine oxidoreductase, no gene assigned.
- ATP + Pyridoxal -> ADP + Pyridoxal 5-phosphate in the cytoplasm. Pyridoxal kinase, no gene assigned.
- 1,4-Dihydroxy-2-naphthoate + All-trans-Heptaprenyl diphosphate + NAD+ -> 2 Demethylmenaquinone 7 + CO2 + NADH + Diphosphate in the cytoplasm. 1 4 dihydroxy 2 naphthoate octaprenyltransferase, no gene assigned.
- Phosphoenolpyruvate + UDP-N-acetyl-D-glucosamine -> Phosphate + UDP-N-acetyl-3-O-(1-carboxyvinyl)-D-glucosamine in the cytoplasm. UDP-N-acetylglucosamine 1-carboxyvinyltransferase, no gene assigned.
- H+ + NADPH + UDP-N-acetyl-3-O-(1-carboxyvinyl)-D-glucosamine -> NADP+ + UDP-N-acetylmuramate in the cytoplasm. UDP-N-acetylenolpyruvoylglucosamine reductase, no gene assigned.
- GTP + H2O -> 2-Amino-4-hydroxy-6-(erythro-1,2,3-trihydroxypropyl)dihydropteridine triphosphate + Formate + H+ in the cytoplasm. GTP cyclohydrolase I, no gene assigned.
- ATP + L-Isoleucine + TRNA(Ile) -> AMP + L-Isoleucyl-tRNA(Ile) + Diphosphate in the cytoplasm. Isoleucyl-tRNA synthetase, no gene assigned.
- GTP + H2O -> Cyclic pyranopterin monophosphate + Diphosphate in the cytoplasm. Cyclic pyranopterin monophosphate synthase, no gene assigned.
- NAD+ + D-Sorbitol -> D-Fructose + H+ + NADH in the cytoplasm. D sorbitol dehydrogenase  D fructose producing, no gene assigned.
- 2-phospho-4-(cytidine 5-diphospho)-2-C-methyl-D-erythritol -> 2-C-methyl-D-erythritol 2,4-cyclodiphosphate + CMP in the cytoplasm. 2-C-methyl-D-erythritol 2,4-cyclodiphosphate synthase, no gene assigned.
- 2-C-methyl-D-erythritol 2,4-cyclodiphosphate + 2 Reduced ferredoxin|Reducedferredoxin -> 1-hydroxy-2-methyl-2-(E)-butenyl 4-diphosphate + H2O + 2 Oxidized ferredoxin|Oxidizedferredoxin in the cytoplasm. (E)-4-hydroxy-3-methylbut-2-en-1-yl-diphosphate:oxidizedferredoxinoxidoreductase(hydrating), no gene assigned.
- 1-hydroxy-2-methyl-2-(E)-butenyl 4-diphosphate + H+ + NADH -> Dimethylallyl diphosphate + H2O + NAD+ in the cytoplasm. 1-hydroxy-2-methyl-2-(E)-butenyl 4-diphosphate reductase (dmpp), no gene assigned.
- Isopentenyl diphosphate <-> Dimethylallyl diphosphate in the cytoplasm. Isopentenyl-diphosphate D-isomerase, no gene assigned.
- NADPH + 2 Oxidized ferredoxin|Oxidizedferredoxin -> H+ + NADP+ + 2 Reduced ferredoxin|Reducedferredoxin in the cytoplasm. Ferredoxin:NADP+oxidoreductase, no gene assigned.
- 2-C-methyl-D-erythritol 2,4-cyclodiphosphate + NADH -> 1-hydroxy-2-methyl-2-(E)-butenyl 4-diphosphate + H2O + NAD+ in the cytoplasm. 2C-methyl-D-erythritol 2,4 cyclodiphosphate dehydratase, no gene assigned.
- Beta D glucose 6 phosphate + NAD+ -> 6-phospho-D-glucono-1,5-lactone + H+ + NADH in the cytoplasm. beta-D-glucose-6-phosphate:NAD+1-oxidoreductase, no gene assigned.
- Beta D glucose 6 phosphate + NADP+ -> 6-phospho-D-glucono-1,5-lactone + H+ + NADPH in the cytoplasm. Beta-D-Glucose-6-phosphate NADP+ 1-oxoreductase, no gene assigned.
- ATP + H+ + NMN -> NAD+ + Diphosphate in the cytoplasm. Nicotinamide-nucleotide adenylyltransferase, no gene assigned.
- ATP + H+ + Nicotinate D-ribonucleotide -> Deamino-NAD+ + Diphosphate in the cytoplasm. Nicotinate-nucleotide adenylyltransferase, no gene assigned.
- 2 H+ + 2 Superoxide anion <-> Hydrogen peroxide + O2 in the cytoplasm. Superoxide dismutase, no gene assigned.
- H+ + NADPH + Trans-Dec-2-enoyl-[acyl-carrier protein] -> Decanoyl-ACP (n-C10:0ACP) + NADP+ in the cytoplasm. Enoyl-[acyl-carrier-protein] reductase (NADPH) (n-C10:0), no gene assigned.
- Decanoyl-ACP (n-C10:0ACP) + H+ + Malonyl-[acyl-carrier protein] -> 3-oxododecanoyl-acp + Acyl carrier protein + CO2 in the cytoplasm. 3-oxoacyl-[acyl-carrier-protein] synthase (n-C12:0), no gene assigned.
- (R)-3-Hydroxydodecanoyl-[acyl-carrier protein] + NADP+ <-> 3-oxododecanoyl-acp + H+ + NADPH in the cytoplasm. 3-oxoacyl-[acyl-carrier-protein] reductase (n-C12:0), no gene assigned.
- H+ + NADPH + Trans-Dodec-2-enoyl-[acyl-carrier protein] -> Dodecanoyl-ACP (n-C12:0ACP) + NADP+ in the cytoplasm. Enoyl-[acyl-carrier-protein] reductase (NADPH) (n-C12:0), no gene assigned.
- Dodecanoyl-ACP (n-C12:0ACP) + H+ + Malonyl-[acyl-carrier protein] -> 3-Oxotetradecanoyl-[acyl-carrier protein] + Acyl carrier protein + CO2 in the cytoplasm. 3-oxoacyl-[acyl-carrier-protein] synthase (n-C14:0), no gene assigned.
- H+ + NADH + Trans-3-cis-5-dodecenoyl-[acyl-carrier protein] -> Cis-dodec-5-enoyl-[acyl-carrier protein] (n-C12:1) + NAD+ in the cytoplasm. Enoyl-[acyl-carrier-protein] reductase (NADH) (n-C12:1), no gene assigned.
- Cis-dodec-5-enoyl-[acyl-carrier protein] (n-C12:1) + H+ + Malonyl-[acyl-carrier protein] -> 3-oxo-cis-myristol-7-eoyl-[acyl-carrier protein] + Acyl carrier protein + CO2 in the cytoplasm. 3-oxoacyl-[acyl-carrier-protein] synthase (n-C14:1), no gene assigned.
- 3-oxo-cis-myristol-7-eoyl-[acyl-carrier protein] + H+ + NADPH -> (R)-3-hydroxy-cis-myristol-7-eoyl-[acyl-carrier protein] + NADP+ in the cytoplasm. 3-oxoacyl-[acyl-carrier-protein] reductase (n-C14:1), no gene assigned.
- (R)-3-hydroxy-cis-myristol-7-eoyl-[acyl-carrier protein] -> H2O + Trans-3-cis-7-myristoleoyl-[acyl-carrier protein] in the cytoplasm. 3-hydroxyacyl-[acyl-carrier-protein] dehydratase (n-C14:1), no gene assigned.
- H+ + NADH + Trans-3-cis-7-myristoleoyl-[acyl-carrier protein] -> NAD+ + Cis-tetradec-7-enoyl-[acyl-carrier protein] (n-C14:1) in the cytoplasm. Enoyl-[acyl-carrier-protein] reductase (NADH) (n-C14:1), no gene assigned.
- H+ + Malonyl-[acyl-carrier protein] + Cis-tetradec-7-enoyl-[acyl-carrier protein] (n-C14:1) -> 3-oxo-cis-palm-9-eoyl-[acyl-carrier protein] + Acyl carrier protein + CO2 in the cytoplasm. 3-oxoacyl-[acyl-carrier-protein] synthase (n-C16:1), no gene assigned.
- H+ + NADPH + Trans-3-cis-7-myristoleoyl-[acyl-carrier protein] -> NADP+ + Cis-tetradec-7-enoyl-[acyl-carrier protein] (n-C14:1) in the cytoplasm. Enoyl-[acyl-carrier-protein] reductase (NADPH) (n-C14:1), no gene assigned.
- H+ + NADPH + Trans-Tetradec-2-enoyl-[acyl-carrier protein] -> Myristoyl-ACP (n-C14:0ACP) + NADP+ in the cytoplasm. Enoyl-[acyl-carrier-protein] reductase (NADPH) (n-C14:0), no gene assigned.
- H+ + NADPH + Trans-octadec-2-enoyl-[acyl-carrier protein] -> NADP+ + Octadecanoyl-ACP (n-C18:0ACP) in the cytoplasm. Enoyl-[acyl-carrier-protein] reductase (NADPH) (n-C18:0), no gene assigned.
- H+ + NADPH + Trans-3-cis-11-vacceoyl-[acyl-carrier protein] -> NADP+ + Cis-octadec-11-enoyl-[acyl-carrier protein] (n-C18:1) in the cytoplasm. Enoyl-[acyl-carrier-protein] reductase (NADPH) (n-C18:1), no gene assigned.
- But-2-enoyl-[acyl-carrier protein] + H+ + NADH -> Butyryl-ACP (n-C4:0ACP) + NAD+ in the cytoplasm. Enoyl-[acyl-carrier-protein] reductase (NADH) (n-C4:0), no gene assigned.
- But-2-enoyl-[acyl-carrier protein] + H+ + NADPH -> Butyryl-ACP (n-C4:0ACP) + NADP+ in the cytoplasm. Enoyl-[acyl-carrier-protein] reductase (NADPH) (n-C4:0), no gene assigned.
- H+ + NADH + Trans-Hex-2-enoyl-[acyl-carrier protein] -> Hexanoyl-ACP (n-C6:0ACP) + NAD+ in the cytoplasm. Enoyl-[acyl-carrier-protein] reductase (NADH) (n-C6:0), no gene assigned.
- H+ + Hexanoyl-ACP (n-C6:0ACP) + Malonyl-[acyl-carrier protein] -> 3-Oxooctanoyl-[acyl-carrier protein] + Acyl carrier protein + CO2 in the cytoplasm. 3-oxoacyl-[acyl-carrier-protein] synthase (n-C8:0), no gene assigned.
- H+ + Hexanoyl-ACP (n-C6:0ACP) + Malonyl-[acyl-carrier protein] -> 3-oxooctanoyl-acp + Acyl carrier protein + CO2 in the cytoplasm. 3-oxoacyl-[acyl-carrier-protein] synthase (n-C8:0), no gene assigned.
- R-3-Hydroxyoctanoyl-acyl-carrier protein + NADP+ <-> 3-oxooctanoyl-acp + H+ + NADPH in the cytoplasm. 3-oxoacyl-[acyl-carrier-protein] reductase (n-C8:0), no gene assigned.
- 3-oxooctanoyl-acp + H+ + NADPH -> R-3-Hydroxyoctanoyl-acyl-carrier protein + NADP+ in the cytoplasm. 3R 3 Hydroxyoctanoyl acyl carrier proteinNADP oxidoreductase, no gene assigned.
- R-3-Hydroxyoctanoyl-acyl-carrier protein -> Trans Oct 2 enoyl acp + H2O in the cytoplasm. 3R 3 Hydroxybutanoyl acyl carrier protein hydro lyase, no gene assigned.
- H+ + NADPH + Trans-Hex-2-enoyl-[acyl-carrier protein] -> Hexanoyl-ACP (n-C6:0ACP) + NADP+ in the cytoplasm. Enoyl-[acyl-carrier-protein] reductase (NADPH) (n-C6:0), no gene assigned.
- H+ + NADH + Trans-Oct-2-enoyl-[acyl-carrier protein] -> NAD+ + Octanoyl-ACP (n-C8:0ACP) in the cytoplasm. Enoyl-[acyl-carrier-protein] reductase (NADH) (n-C8:0), no gene assigned.
- H+ + Malonyl-[acyl-carrier protein] + Octanoyl-ACP (n-C8:0ACP) -> 3-Oxodecanoyl-[acyl-carrier protein] + Acyl carrier protein + CO2 in the cytoplasm. 3-oxoacyl-[acyl-carrier-protein] synthase (n-C10:0), no gene assigned.
- 3-Oxodecanoyl-[acyl-carrier protein] + H+ + NADPH <-> (R)-3-Hydroxydecanoyl-[acyl-carrier protein] + NADP+ in the cytoplasm. 3-oxoacyl-[acyl-carrier-protein] reductase (n-C10:0), no gene assigned.
- H+ + NADPH + Trans-Oct-2-enoyl-[acyl-carrier protein] -> NADP+ + Octanoyl-ACP (n-C8:0ACP) in the cytoplasm. Enoyl-[acyl-carrier-protein] reductase (NADPH) (n-C8:0), no gene assigned.
- 10-methyl-trans-undec-2-enoyl-ACP + H+ + NADPH -> 10-methyl-undecanoyl-ACP + NADP+ in the cytoplasm. 10-methyl-trans-undec-2-enoyl-ACP NAD oxidoreductase A-specific, no gene assigned.
- 13-methyl-trans-tetra-dec-2-enoyl-ACP + H+ + NADPH -> 13-methyl-tetra-decanoyl-ACP + NADP+ in the cytoplasm. 13-methyl-trans-tetra-dec-2-enoyl-ACP NAD oxidoreductase A-specific, no gene assigned.
- 14-methyl-trans-pentadec-2-enoyl-ACP + H+ + NADPH -> 14-methyl-pentadecanoyl-ACP + NADP+ in the cytoplasm. 14-methyl-trans-pentadec-2-enoyl-ACP NAD oxidoreductase A-specific, no gene assigned.
- 17-methyl-trans-hexa-dec-2-enoyl-ACP + H+ + NADPH -> 17-methyl-hexa-decanoyl-ACP + NADP+ in the cytoplasm. 17-methyl-trans-hexa-dec-2-enoyl-ACP NAD, no gene assigned.
- 4-methyl-trans-hex-2-enoyl-ACP + H+ + NADPH -> 4-methyl-hexanoyl-ACP + NADP+ in the cytoplasm. 4-methyl-trans-hex-2-enoyl-ACP NAD oxidoreductase A-specific, no gene assigned.
- 8-methyl-trans-dec-2-enoyl-ACP + H+ + NADPH -> 8-methyl-decanoyl-ACP + NADP+ in the cytoplasm. 8-methyl-trans-dec-2-enoyl-ACP NAD oxidoreductase A-specific, no gene assigned.
- H+ + NADPH + Trans-Octodec-2-enoyl-ACP -> NADP+ + Octodecanoyl-ACP in the cytoplasm. Trans-Octodec-2-enoyl-ACP NAD oxidoreductase A-specific, no gene assigned.
- CoA + NAD+ + Propanal -> H+ + NADH + Propanoyl-CoA in the cytoplasm. Methylmalonate-semialdehyde dehydrogenase (propanol), no gene assigned.
- D-Glyceraldehyde + H2O + NAD+ -> (R)-Glycerate + 2 H+ + NADH in the cytoplasm. D-Glyceraldehyde dehydrogenase, no gene assigned.
- 4-Aminobutanal + H2O + NAD+ -> 4-Aminobutanoate + 2 H+ + NADH in the cytoplasm. Aminobutyraldehyde dehydrogenase, no gene assigned.
- H2O + Imidazole 4 acetaldehyde + NAD+ -> 2 H+ + Imidazole 4 acetate + NADH in the cytoplasm. Aldehyde dehydrogenase  NAD, no gene assigned.
- H2O + NAD+ + N2-Succinyl-L-glutamate 5-semialdehyde -> 2 H+ + NADH + N2-Succinyl-L-glutamate in the cytoplasm. Succinylglutamic semialdehyde dehydrogenase, no gene assigned.
- 5-methyl-trans-hex-2-enoyl-ACP + H+ + NADPH -> 5-methyl-trans-hex-2-enoyl-ACP + NADP+ in the cytoplasm. Enoyl-[acyl-carrier-protein] reductase [NADPh] (EC 1.3.1.10) (EC 1.3.1.0), no gene assigned.
- 3-Phospho-D-glyceroyl phosphate + H+ + NADPH -> Glyceraldehyde 3-phosphate + NADP+ + Phosphate in the cytoplasm. Glyceraldehyde-3-phosphate dehydrogenase (NAD(P)+) (phosphorylating), no gene assigned.
- ATP + H+ + Sulfate <-> Adenosine 5-phosphosulfate + Diphosphate in the cytoplasm. Sulfate adenylyltransferase, no gene assigned.
- Adenosine 5-phosphosulfate + Reduced thioredoxin -> AMP + 2 H+ + Sulfite + Oxidized thioredoxin in the cytoplasm. Adenosine 5-phosphosulfate reductase;, no gene assigned.
- Adenosine 5-phosphosulfate + ATP <-> ADP + H+ + 3-Phosphoadenylyl sulfate in the cytoplasm. Adenylyl-sulfate kinase, no gene assigned.
- 3-Phosphoadenylyl sulfate + Reduced thioredoxin -> 2 H+ + Adenosine 3,5-bisphosphate + Sulfite + Oxidized thioredoxin in the cytoplasm. Phosphoadenylyl-sulfate reductase (thioredoxin), no gene assigned.
- (R)-2,3-Dihydroxy-3-methylbutanoate -> 3-Methyl-2-oxobutanoate + H2O in the cytoplasm. Dihydroxy-acid dehydratase (2,3-dihydroxy-3-methylbutanoate), no gene assigned.
- (R)-2,3-Dihydroxy-3-methylpentanoate -> (S)-3-Methyl-2-oxopentanoate + H2O in the cytoplasm. Dihydroxy-acid dehydratase (2,3-dihydroxy-3-methylpentanoate), no gene assigned.
- (S)-3-Methyl-2-oxopentanoate + CoA + NAD+ -> 2-Methylbutanoyl-CoA + CO2 + NADH in the cytoplasm. 2-oxoisovalerate dehydrogenase (acylating; 3-methyl-2-oxopentanoate), no gene assigned.
- 2-Methylbutanoyl-CoA + 16 H+ + 6 Malonyl CoA + 11 NADPH -> 6 CO2 + 7 CoA + Fatty acid (Anteiso-C17:1) + 5 H2O + 11 NADP+ in the cytoplasm. B-ketoacyl synthetase (Anteiso-C17:1), no gene assigned.
- ATP + CoA + Fatty acid (Anteiso-C17:1) -> AMP + Anteiso C171 CoA + Diphosphate in the cytoplasm. Fatty acid  CoA ligase  anteiso C171, no gene assigned.
- 2-Methylbutanoyl-CoA + 17 H+ + 6 Malonyl CoA + 12 NADPH -> 6 CO2 + 7 CoA + Fatty acid (Anteiso-C17:0) + 5 H2O + 12 NADP+ in the cytoplasm. B-ketoacyl synthetase (Anteiso-C17:0), no gene assigned.
- ATP + CoA + Fatty acid (Anteiso-C17:0) + H+ -> AMP + fa12coa|Anteiso-C17:0 CoA Anteisoheptadecanoyl-CoA + Diphosphate in the cytoplasm. Long-chain-fatty-acid--CoA ligase (EC 6.2.1.3);Acetoacetyl-CoA synthetase [leucine] (EC 6.2.1.16)|Long-chain-fatty-acid--CoA lig... <Preview truncated at 128 characters>, no gene assigned.
- ATP + CoA + Fatty acid (Anteiso-C17:0) -> AMP + Anteiso C170 CoA + Diphosphate in the cytoplasm. Fatty acid  CoA ligase  anteiso C170, no gene assigned.
- 2-Methylbutanoyl-CoA + 14 H+ + 5 Malonyl CoA + 10 NADPH -> 5 CO2 + 6 CoA + Fatty acid (Anteiso-C15:0) + 4 H2O + 10 NADP+ in the cytoplasm. B-ketoacyl synthetase (Anteiso-C15:0), no gene assigned.
- ATP + CoA + Fatty acid (Anteiso-C15:0) -> AMP + Anteiso C150 CoA + Diphosphate in the cytoplasm. Fatty acid  CoA ligase  anteiso C150, no gene assigned.
- 2-Methylbutanoyl-CoA + FAD -> Trans-2-Methylbut-2-enoyl-CoA + FADH2 in the cytoplasm. 2-oxoisovalerate dehydrogenase (acylating; 3-methyl-2-oxopentanoate), no gene assigned.
- Trans-2-Methylbut-2-enoyl-CoA + H2O <-> (S)-3-Hydroxy-2-methylbutyryl-CoA in the cytoplasm. 2 Methylprop 2 enoyl CoA  2 Methylbut 2 enoyl CoA, no gene assigned.
- (S)-3-Hydroxy-2-methylbutyryl-CoA + NAD+ <-> 2-Methyl-3-acetoacetyl-CoA + H+ + NADH in the cytoplasm. 3 hydroxyacyl CoA dehydrogenase  2 Methylacetoacetyl CoA, no gene assigned.
- 2 2-Methylbutanoyl-CoA + O2 -> 2 Trans-2-Methylbut-2-enoyl-CoA + 2 H2O in the cytoplasm. Acyl CoA dehydrogenase  2 methylbutnoyl CoA, no gene assigned.
- (R)-2,3-Dihydroxy-3-methylpentanoate -> R 2 Oxo 3 methylpentanoate + H2O in the cytoplasm. Dihydroxy acid dehydratase  2 3 dihydroxy 3 methylpentanoate, no gene assigned.
- H2O + L-Isoleucine + NAD+ <-> R 2 Oxo 3 methylpentanoate + H+ + NADH + Ammonium in the cytoplasm. Isoleucine dehydrogenase, no gene assigned.
- Cis-dec-3-enoyl-[acyl-carrier protein] (n-C10:1) + H+ + Malonyl-[acyl-carrier protein] -> 3-oxo-cis-dodec-5-enoyl-[acyl-carrier protein] + Acyl carrier protein + CO2 in the cytoplasm. 3-oxoacyl-[acyl-carrier-protein] synthase (n-C12:1), no gene assigned.
- 3-oxo-cis-dodec-5-enoyl-[acyl-carrier protein] + H+ + NADPH -> (R)-3-hydroxy-cis-dodec-5-enoyl-[acyl-carrier protein] + NADP+ in the cytoplasm. 3-oxoacyl-[acyl-carrier-protein] reductase (n-C12:1), no gene assigned.
- ATP + NAD+ -> ADP + H+ + NADP+ in the cytoplasm. NAD kinase, no gene assigned.
- GTP + NAD+ -> GDP + H+ + NADP+ in the cytoplasm. NAD kinase  GTP, no gene assigned.
- Undecaprenyl phosphate + UDP-N-glycolylmuramoyl-L-alanyl-D-glutamyl-meso-2,6-diaminopimeloyl-D-alanyl-D-alanine -> Undecaprenyl-diphospho-N-glycolylmuramoyl-L-alanyl-D-glutamyl-meso-2,6-diaminopimeloyl-D-alanyl-D-alanine + UMP in the cytoplasm. PGPPT3, no gene assigned.
- ATP + GDP <-> ADP + GTP in the cytoplasm. Nucleoside-diphosphate kinase (ATP:GDP), no gene assigned.
- ATP + 1,2-diacyl-sn-glycerol 3-phosphate (MRSA) -> ADP + H+ + Phosphatidic acid in the cytoplasm. Diacylglycerol kinase, no gene assigned.
- 7 Isopentenyl diphosphate + Trans trans cis Geranylgeranyl pyrophosphate -> Di trans poly cis Undecaprenyl diphosphate + 7 Diphosphate in the cytoplasm. Di trans poly cis Decaprenyl diphosphateisopentenyl diphosphate undecaprenylcistransferase, no gene assigned.
- (E,E,E,E,E,E,E,Z,Z) Decaprenyl diphosphate + Isopentenyl diphosphate -> Diphosphate + Undecaprenyl diphosphate in the cytoplasm. UDPDPS2, no gene assigned.
- Arsenate + Reduced thioredoxin -> Arsenite + H2O + Oxidized thioredoxin in the cytoplasm. Arsenate reductase (thioredoxin) (EC 1.20.4, 1.20.4.1, 1.20.4.4), no gene assigned.
- ATP [cytoplasm] + 2 Citrate [extracellular space] + Iron (Fe3+) [extracellular space] + H2O [cytoplasm] -> ADP [cytoplasm] + 2 Citrate [cytoplasm] + Iron (Fe3+) [cytoplasm] + H+ [cytoplasm] + Phosphate [cytoplasm]. Iron  III  dicitrate transport via ABC system, no gene assigned.
- Citrate <-> Isocitrate in the cytoplasm. Aconitate hydratase, no gene assigned.
- Isocitrate + NADP+ <-> H+ + NADPH + Oxalosuccinate in the cytoplasm. Isocitrate:NADP+ oxidoreductase (decarboxylating) (EC 1.1.1.42), no gene assigned.
- H+ + Oxalosuccinate -> 2-Oxoglutarate + CO2 in the cytoplasm. Isocitrate dehydrogenase [NADP] (EC 1.1.1.42), no gene assigned.
- Cis-Aconitate + H2O <-> Isocitrate in the cytoplasm. Aconitase (half-reaction B, Isocitrate hydro-lyase), no gene assigned.
- Citrate <-> Cis-Aconitate + H2O in the cytoplasm. Aconitase (half-reaction A, Citrate hydro-lyase), no gene assigned.
- D-Altronate + NAD+ <-> H+ + NADH + D-Tagaturonate in the cytoplasm. Tagaturonate reductase, no gene assigned.
- D-Galacturonate <-> D-Tagaturonate in the cytoplasm. Glucuronate isomerase (D-galacturonate), no gene assigned.
- Hydroxymethylglutaryl CoA -> Acetoacetate + Acetyl-CoA in the cytoplasm. Hydroxymethylglutaryl-CoA lyase, no gene assigned.
- 1 4 alpha D Glucosyl n C6H12O6 -> Glycogen in the cytoplasm. 1 4 alpha glucan branching enzyme, no gene assigned.
- Branching glycogen + Phosphate -> D-Glucose 1-phosphate in the cytoplasm. Glycogen phosphorylase, no gene assigned.
- Cytosine + H2O + H+ -> Ammonium + Uracil in the cytoplasm. Cytosine deaminase, no gene assigned.
- 2 H2O + O2 + Urate -> Allantoin + CO2 + Hydrogen peroxide in the cytoplasm. Uricase, no gene assigned.
- 4 Hydroxyphenylacetic acid + H+ + NADH + O2 -> 3,4-Dihydroxyphenylacetate|3,4-Dihydroxyphenylacetic acid|3,4-Dihydroxyphenyl acetate|3,4-Dihydroxyphenyl acetic acid|Homoprotoc... <Preview truncated at 128 characters> + H2O + NAD+ in the cytoplasm. 4-hydroxyphenylacetate 3-monooxygenase (EC 1.14.13.3), no gene assigned.
- 3-Hydroxyphenylacetate + H+ + NADH + O2 -> 3,4-Dihydroxyphenylacetate|3,4-Dihydroxyphenylacetic acid|3,4-Dihydroxyphenyl acetate|3,4-Dihydroxyphenyl acetic acid|Homoprotoc... <Preview truncated at 128 characters> + H2O + NAD+ in the cytoplasm. 4-hydroxyphenylacetate 3-monooxygenase (EC 1.14.13.3), no gene assigned.
- H2O + Sucrose 6-phosphate -> D-Fructose + D-Glucose 6-phosphate in the cytoplasm. Beta-fructofuranosidase, no gene assigned.
- H2O + N-Succinyl-LL-2,6-diaminoheptanedioate -> LL-2,6-Diaminoheptanedioate + Succinate in the cytoplasm. Succinyl-diaminopimelate desuccinylase, no gene assigned.
- H2O + Lactose -> D-Galactose + D-Glucose in the cytoplasm. B-galactosidase, no gene assigned.
- 3R 3 Hydroxyoctadecanoyl acyl carrier protein -> Trans Octadec 2 enoyl acyl carrier protein + H2O in the cytoplasm. 3R 3 Hydroxyoctadecanoyl acyl carrier protein hydro lyase, no gene assigned.
- 11-methyl-3-hydroxy-dodecanoyl-ACP <-> 11-methyl-trans-dodec-2-enoyl-ACP + H2O in the cytoplasm. 11-methyl-3-hydroxy-dodecanoyl-ACP hydro-lyase, no gene assigned.
- 11-methyl-trans-dodec-2-enoyl-ACP + H+ + NADH -> 11-methyl-dodecanoyl-ACP + NAD+ in the cytoplasm. Enoyl-[acyl-carrier-protein] reductase [NADh] (EC 1.3.1.9);Enoyl-[acyl-carrier-protein] reductase [FMN] (EC 1.3.1.9) homolog(BSU... <Preview truncated at 128 characters> (EC 1.3.1.0), no gene assigned.
- 11-methyl-trans-dodec-2-enoyl-ACP + H+ + NADPH -> 11-methyl-dodecanoyl-ACP + NADP+ in the cytoplasm. 11-methyl-trans-dodec-2-enoyl-ACP NAD oxidoreductase A-specific, no gene assigned.
- 12-methyl-3-hydroxy-tetra-decanoyl-ACP <-> 12-methyl-trans-tetra-dec-2-enoyl-ACP + H2O in the cytoplasm. 12-methyl-3-hydroxy-tetra-decanoyl-ACP hydro-lyase, no gene assigned.
- 12-methyl-trans-tetra-dec-2-enoyl-ACP + H+ + NADH -> 12-methyl-tetra-decanoyl-ACP + NAD+ in the cytoplasm. Enoyl-[acyl-carrier-protein] reductase [NADh] (EC 1.3.1.9);Enoyl-[acyl-carrier-protein] reductase [FMN] (EC 1.3.1.9) homolog(BSU... <Preview truncated at 128 characters> (EC 1.3.1.0), no gene assigned.
- 12-methyl-tetra-decanoyl-ACP + H+ + Malonyl-[acyl-carrier protein] -> 14-methyl-3-oxo-hexa-decanoyl-ACP + Acyl carrier protein + CO2 in the cytoplasm. 3-oxoacyl-[acyl-carrier-protein] synthase III (EC 2.3.1.41);3-oxoacyl-[acyl-carrier-protein] synthase, KASIII (EC 2.3.1.41)(BSU1... <Preview truncated at 128 characters> (EC 2.3.1.0), no gene assigned.
- 14-methyl-3-oxo-hexa-decanoyl-ACP + H+ + NADPH <-> 14-methyl-3-hydroxy-hexa-decanoyl-ACP + NADP+ in the cytoplasm. 14-methyl-3-oxo-hexa-decanoyl-ACP NADP oxidoreductase, no gene assigned.
- 14-methyl-3-hydroxy-hexa-decanoyl-ACP <-> 14-methyl-trans-hexa-dec-2-enoyl-ACP + H2O in the cytoplasm. 14-methyl-3-hydroxy-hexa-decanoyl-ACP hydro-lyase, no gene assigned.
- 14-methyl-trans-hexa-dec-2-enoyl-ACP + H+ + NADH -> 14-methyl-hexa-decanoyl-ACP + NAD+ in the cytoplasm. Enoyl-[acyl-carrier-protein] reductase [NADh] (EC 1.3.1.9);Enoyl-[acyl-carrier-protein] reductase [FMN] (EC 1.3.1.9) homolog(BSU... <Preview truncated at 128 characters> (EC 1.3.1.0), no gene assigned.
- 14-methyl-hexa-decanoyl-ACP + CoA -> Acyl carrier protein + fa12coa|Anteiso-C17:0 CoA Anteisoheptadecanoyl-CoA in the cytoplasm. Malonyl CoA-acyl carrier protein transacylase (EC 2.3.1.39) (EC 2.3.1.0), no gene assigned.
- 14-methyl-trans-hexa-dec-2-enoyl-ACP + H+ + NADPH -> 14-methyl-hexa-decanoyl-ACP + NADP+ in the cytoplasm. 14-methyl-trans-hexa-dec-2-enoyl-ACP NAD oxidoreductase A-specific, no gene assigned.
- 12-methyl-tetra-decanoyl-ACP + CoA -> Acyl carrier protein + Anteiso C150 CoA in the cytoplasm. Malonyl CoA-acyl carrier protein transacylase (EC 2.3.1.39) (EC 2.3.1.0), no gene assigned.
- 12-methyl-trans-tetra-dec-2-enoyl-ACP + H+ + NADPH -> 12methedecACP c + NADP+ in the cytoplasm. 12-methyl-trans-tetra-dec-2-enoyl-ACP NAD oxidoreductase A-specific, no gene assigned.
- 12-methyl-trans-tetra-dec-2-enoyl-ACP + H+ + NADPH -> 12-methyl-tetra-decanoyl-ACP + NADP+ in the cytoplasm. Enoyl-[acyl-carrier-protein] reductase [NADPh] (EC 1.3.1.10) (EC 1.3.1.0), no gene assigned.
- 12-methyl-3-hydroxy-tridecanoyl-ACP <-> 12-methyl-trans-tridec-2-enoyl-ACP + H2O in the cytoplasm. 12-methyl-3-hydroxy-tridecanoyl-ACP hydro-lyase, no gene assigned.
- 12-methyl-trans-tridec-2-enoyl-ACP + H+ + NADH -> 12-methyl-tridecanoyl-ACP + NAD+ in the cytoplasm. Enoyl-[acyl-carrier-protein] reductase [NADh] (EC 1.3.1.9);Enoyl-[acyl-carrier-protein] reductase [FMN] (EC 1.3.1.9) homolog(BSU... <Preview truncated at 128 characters> (EC 1.3.1.0), no gene assigned.
- 12-methyl-tridecanoyl-ACP + CoA -> Acyl carrier protein + Iso C140 CoA in the cytoplasm. Malonyl CoA-acyl carrier protein transacylase (EC 2.3.1.39) (EC 2.3.1.0), no gene assigned.
- 12-methyl-tridecanoyl-ACP + H+ + Malonyl-[acyl-carrier protein] -> 14-methyl-3-oxo-pentadecanoyl-ACP + Acyl carrier protein + CO2 in the cytoplasm. 12-methyl-tridecanoyl-ACP malonyl-acyl-carrier-protein C-acyltransferase decarboxylating, no gene assigned.
- 14-methyl-3-oxo-pentadecanoyl-ACP + H+ + NADPH <-> 14-methyl-3-hydroxy-pentadecanoyl-ACP + NADP+ in the cytoplasm. 14-methyl-3-oxo-pentadecanoyl-ACP NADP oxidoreductase, no gene assigned.
- 16-methyl-3-hydroxy-hexa-decanoyl-ACP -> 16-methyl-trans-hexa-dec-2-enoyl-ACP + H2O in the cytoplasm. 16-methyl-3-hydroxy-hexa-decanoyl-ACP hydro-lyase, no gene assigned.
- 16-methyl-trans-hexa-dec-2-enoyl-ACP + H+ + NADPH -> 16-methyl-hexa-decanoyl-ACP + NADP+ in the cytoplasm. 16-methyl-trans-hexa-dec-2-enoyl-ACP NAD, no gene assigned.
- 4-methyl-3-hydroxy-pentanoyl-ACP <-> 4-methyl-trans-pent-2-enoyl-ACP + H2O in the cytoplasm. 4-methyl-3-hydroxy-pentanoyl-ACP hydro-lyase, no gene assigned.
- 4-methyl-trans-pent-2-enoyl-ACP + H+ + NADH -> 4-methyl-pentanoyl-ACP + NAD+ in the cytoplasm. Enoyl-[acyl-carrier-protein] reductase [NADh] (EC 1.3.1.9);Enoyl-[acyl-carrier-protein] reductase [FMN] (EC 1.3.1.9) homolog(BSU... <Preview truncated at 128 characters> (EC 1.3.1.0), no gene assigned.
- 4-methyl-pentanoyl-ACP + H+ + Malonyl-[acyl-carrier protein] -> 6-methyl-3-oxo-heptanoyl-ACP + Acyl carrier protein + CO2 in the cytoplasm. 4-methyl-pentanoyl-ACP malonyl-acyl-carrier-protein C-acyltransferase decarboxylating, no gene assigned.
- 4-methyl-trans-pent-2-enoyl-ACP + H+ + NADPH -> 4-methyl-pentanoyl-ACP + NADP+ in the cytoplasm. 4-methyl-trans-pent-2-enoyl-ACP NAD oxidoreductase A-specific, no gene assigned.
- 6-methyl-3-hydroxy-heptanoyl-ACP <-> 6-methyl-trans-hept-2-enoyl-ACP + H2O in the cytoplasm. 6-methyl-3-hydroxy-heptanoyl-ACP hydro-lyase, no gene assigned.
- 6-methyl-trans-hept-2-enoyl-ACP + H+ + NADH -> 6-methyl-heptanoyl-ACP + NAD+ in the cytoplasm. Enoyl-[acyl-carrier-protein] reductase [NADh] (EC 1.3.1.9);Enoyl-[acyl-carrier-protein] reductase [FMN] (EC 1.3.1.9) homolog(BSU... <Preview truncated at 128 characters> (EC 1.3.1.0), no gene assigned.
- 6-methyl-heptanoyl-ACP + H+ + Malonyl-[acyl-carrier protein] -> 8-methyl-3-oxo-nonanoyl-ACP + Acyl carrier protein + CO2 in the cytoplasm. 6-methyl-heptanoyl-ACP malonyl-acyl-carrier-protein C-acyltransferase decarboxylating, no gene assigned.
- 8-methyl-3-oxo-nonanoyl-ACP + H+ + NADPH <-> 8-methyl-3-hydroxy-nonanoyl-ACP + NADP+ in the cytoplasm. 8-methyl-3-oxo-nonanoyl-ACP NADP oxidoreductase, no gene assigned.
- 8-methyl-3-hydroxy-nonanoyl-ACP <-> 8-methyl-trans-non-2-enoyl-ACP + H2O in the cytoplasm. 8-methyl-3-hydroxy-nonanoyl-ACP hydro-lyase, no gene assigned.
- 8-methyl-trans-non-2-enoyl-ACP + H+ + NADH -> 8-methyl-nonanoyl-ACP + NAD+ in the cytoplasm. Enoyl-[acyl-carrier-protein] reductase [NADh] (EC 1.3.1.9);Enoyl-[acyl-carrier-protein] reductase [FMN] (EC 1.3.1.9) homolog(BSU... <Preview truncated at 128 characters> (EC 1.3.1.0), no gene assigned.
- 8-methyl-nonanoyl-ACP + H+ + Malonyl-[acyl-carrier protein] -> 10-methyl-3-oxo-undecanoyl-ACP + Acyl carrier protein + CO2 in the cytoplasm. 8-methyl-nonanoyl-ACP malonyl-acyl-carrier-protein C-acyltransferase decarboxylating, no gene assigned.
- 10-methyl-3-oxo-undecanoyl-ACP + H+ + NADPH <-> 10-methyl-3-hydroxy-undecanoyl-ACP + NADP+ in the cytoplasm. 10-methyl-3-oxo-undecanoyl-ACP NADP oxidoreductase, no gene assigned.
- 8-methyl-trans-non-2-enoyl-ACP + H+ + NADPH -> 8-methyl-nonanoyl-ACP + NADP+ in the cytoplasm. 8-methyl-trans-non-2-enoyl-ACP NAD oxidoreductase A-specific, no gene assigned.
- 6-methyl-trans-hept-2-enoyl-ACP + H+ + NADPH -> 6-methyl-heptanoyl-ACP + NADP+ in the cytoplasm. 6-methyl-trans-hept-2-enoyl-ACP NAD oxidoreductase A-specific, no gene assigned.
- 3-Hydroxyglutaryl-ACP methyl ester -> Enoylglutaryl-[acyl-carrier protein] methyl ester + H2O in the cytoplasm. 3-Hydroxyglutaryl-ACP methyl ester hydro-lyase, no gene assigned.
- Enoylglutaryl-[acyl-carrier protein] methyl ester + H+ + NADPH -> Glutaryl-ACP methyl ester + NADP+ in the cytoplasm. Enoylglutaryl-ACP methyl ester reduction, no gene assigned.
- Glutaryl-ACP methyl ester + H+ + Malonyl-[acyl-carrier protein] -> Acyl carrier protein + CO2 + 3-Ketopimeloyl-ACP methyl ester in the cytoplasm. Enoylglutaryl-ACP methyl ester C-acyltransferase decarboxylating, no gene assigned.
- 3-Hydroxypimeloyl-ACP methyl ester -> Enoylpimeloyl-[acyl-carrier protein] methyl ester + H2O in the cytoplasm. 3-Hydroxypimeloyl-ACP methyl ester hydro-lyase, no gene assigned.
- Enoylpimeloyl-[acyl-carrier protein] methyl ester + H+ + NADPH -> NADP+ + Pimeloyl-[acyl-carrier protein] methyl ester in the cytoplasm. Enoylpimeloyl-[ACP] methyl ester reductase, no gene assigned.
- Enoylpimeloyl-[acyl-carrier protein] methyl ester + H+ + NADPH -> NADP+ + Pimeloyl-ACP methyl ester in the cytoplasm. Enoylpimeloyl-ACP methyl ester reduction, no gene assigned.
- H2O + Myo Inositol hexakisphosphate -> 1D myo inositol 1 3 4 5 6 pentakisphosphate + Phosphate in the cytoplasm. 3 phytase, no gene assigned.
- ATP + Riboflavin -> ADP + FMN + H+ in the cytoplasm. Riboflavin kinase, no gene assigned.
- ATP + FMN + H+ -> FAD + Diphosphate in the cytoplasm. FMN adenylyltransferase, no gene assigned.
- FMN + H+ + NADPH -> Flavin mononucleotide reduced + NADP+ in the cytoplasm. FMN reductase  NADPH dependent, no gene assigned.
- Ethanesulfonate + Flavin mononucleotide reduced + O2 -> Acetaldehyde + FMN + H2O + H+ + Sulfite in the cytoplasm. FMN dependent monooxygenase  ethanesulfonate, no gene assigned.
- FMN + H+ + NADPH -> Reduced FMN + NADP+ in the cytoplasm. FMN reductase, no gene assigned.
- Reduced FMN + Isethionic acid + O2 -> FMN + Glycolaldehyde + H2O + H+ + Sulfite in the cytoplasm. FMNH2-dependent monooxygenase, no gene assigned.
- FMN + H+ + NADH -> Reduced FMN + NAD+ in the cytoplasm. FMN reductase, no gene assigned.
- Reduced FMN + Methanesulfonate + O2 -> Formaldehyde + FMN + H2O + H+ + Sulfite in the cytoplasm. FMNH2-dependent monooxygenase (methanesulfonate), no gene assigned.
- Ethanesulfonate + Reduced FMN + O2 -> Acetaldehyde + FMN + H2O + H+ + Sulfite in the cytoplasm. FMNH2-dependent monooxygenase (ethanesulfonate), no gene assigned.
- Butanesulfonate + Reduced FMN + O2 -> Butanal + FMN + H2O + H+ + Sulfite in the cytoplasm. FMNH2-dependent monooxygenase (butanesulfonate), no gene assigned.
- Butanal + H2O + NAD+ -> Butyrate (n-C4:0) + 2 H+ + NADH in the cytoplasm. Aldehyde dehydrogenase (butanal, NAD), no gene assigned.
- Reduced FMN + O2 + Sulfoacetate -> FMN + Glyoxylate + H2O + H+ + Sulfite in the cytoplasm. FMNH2-dependent monooxygenase (sulfoacetate), no gene assigned.